De Novo Triacylglycerol Biosynthesis TG(20:3(5Z,8Z,11Z)/20:5(5Z,8Z,11Z,14Z,17Z)/18:2(9Z,12Z)) (SMP0136731)

Organism: Mus musculus
Category: Metabolite Pathway / Metabolic

Description
A triglyceride (TG, triacylglycerol, TAG, or triacylglyceride) is an ester derived from glycerol and three fatty acids. Triglycerides are the main constituents of body fat in humans and other animals, as well as vegetable fat. They are also present in the blood to enable the bidirectional transference of adipose fat and blood glucose from the liver, and are a major component of human skin oils. (Wikipedia) De novo biosynthesis of triglycerides is also known as the phosphatidic acid pathway, and it is mainly associated with the liver and adipose tissue. All membrane-localized enzymes are coloured dark green in the image. First, dihydroxyacetone phosphate (or glycerone phosphate) from glycolysis is used by the cytosolic enzyme glycerol-3-phosphate dehydrogenase [NAD(+)] to synthesize sn-glycerol 3-phosphate. Second, the mitochondrial outer membrane enzyme glycerol-3-phosphate acyltransferase esterifies an acyl-group to the sn-1 position of sn-glycerol 3-phosphate to form 1-acyl-sn-glycerol 3-phosphate (lysophosphatidic acid or LPA). The next three steps are localized to the endoplasmic reticulum membrane. The enzyme 1-acyl-sn-glycerol-3-phosphate acyltransferase converts LPA into phosphatidic acid (1,2-diacyl-sn-glycerol 3-phosphate) by esterifying an acyl-group to the sn-2 position of the glycerol backbone. Next, magnesium-dependent phosphatidate phosphatase catalyzes the conversion of phosphatidic acid into diacylglycerol. Last, the enzyme diacylglycerol O-acyltransferase synthesizes triacylglycerol from diacylglycerol and a fatty acyl-CoA.

Reactions among these elements
1. Dihydroxyacetone phosphate + NADH => Glycerol 3-phosphate + NAD; catalyst: Glycerol-3-phosphate dehydrogenase [NAD(+)], cytoplasmic (Gpd1)
2. Meadoyl-CoA + Glycerol 3-phosphate => Coenzyme A + LysoPA(20:3(5Z,8Z,11Z)/0:0); catalyst: Glycerol-3-phosphate acyltransferase (Gpam)
3. LysoPA(20:3(5Z,8Z,11Z)/0:0) + Eicosapentaenoyl-CoA => Coenzyme A + PA(20:3(5Z,8Z,11Z)/20:5(5Z,8Z,11Z,14Z,17Z)); catalyst: 1-Acyl-sn-glycerol-3-phosphate acyltransferase (Agpat2)
4. PA(20:3(5Z,8Z,11Z)/20:5(5Z,8Z,11Z,14Z,17Z)) + Water => DG(20:3(5Z,8Z,11Z)/20:5(5Z,8Z,11Z,14Z,17Z)/0:0) + Phosphate; catalyst: Phosphatidate phosphatase (Lpin1)
5. DG(20:3(5Z,8Z,11Z)/20:5(5Z,8Z,11Z,14Z,17Z)/0:0) + Linoleoyl-CoA => TG(20:3(5Z,8Z,11Z)/20:5(5Z,8Z,11Z,14Z,17Z)/18:2(9Z,12Z)) + Coenzyme A; catalyst: Diacylglycerol O-acyltransferase

Proteins
Glycerol-3-phosphate dehydrogenase [NAD(+)], cytoplasmic (Gpd1, P13707); Glycerol-3-phosphate dehydrogenase [NAD(+)], cytoplasmic (Gpd1, Q5DTS5); Glycerol-3-phosphate acyltransferase; 1-acyl-sn-glycerol-3-phosphate acyltransferase

Genes in the diagram
Gpam, Agpat1, Lpin1, Dgat1

Metabolites
Coenzyme A; DG(20:3(5Z,8Z,11Z)/20:5(5Z,8Z,11Z,14Z,17Z)/0:0); Dihydroxyacetone phosphate; Eicosapentaenoyl-CoA; Glycerol 3-phosphate; Hydrogen Ion; Linoleoyl-CoA; LysoPA(20:3(5Z,8Z,11Z)/0:0); Meadoyl-CoA; NAD; NADH; PA(20:3(5Z,8Z,11Z)/20:5(5Z,8Z,11Z,14Z,17Z)); Phosphate; TG(20:3(5Z,8Z,11Z)/20:5(5Z,8Z,11Z,14Z,17Z)/18:2(9Z,12Z)); Water

References
PMID 3027100, PMID 3755721, PMID 3015943, PMID 1721057, PMID 16682971, PMID 16141072, PMID 9299423, PMID 14656967, PMID 15367102, PMID 11792863, PMID 11138012, PMID 9789033